filtered-Reactions.tbl (DriesClose/Validation-PaRMMoSaHN): folate polyglutamylation
Organism: an organism or community that the file does not name
7 reactions and 3 genes.

reaction | equation | compartment | EC | gene rule | PMID
rxn01603_c0: 7,8-dihydropteroate:L-glutamate ligase (ADP-forming) | ATP + L-Glutamate + Dihydropteroate → Phosphate + H+ + ADP + Dihydrofolate | cytosol | 6.3.2.12 | KDHFCO_06995 | -
rxn00689_c0: Tetrahydrofolate:L-glutamate gamma-ligase (ADP-forming) | ATP + L-Glutamate + Tetrahydrofolate → Phosphate + H+ + ADP + THF-L-glutamate | cytosol | 6.3.2.17 | KDHFCO_06995 | -
rxn00690_c0: Formate:tetrahydrofolate ligase (ADP-forming) | ATP + Formate + Tetrahydrofolate → Phosphate + ADP + 10-Formyltetrahydrofolate | cytosol | 6.3.4.3 | KDHFCO_08270 | -
rxn01210_c0: 10-Formyltetrahydrofolate:L-glutamate ligase (ADP-forming) | ATP + L-Glutamate + 10-Formyltetrahydrofolate → Phosphate + H+ + ADP + 10-Formyl-THF-L-glutamate | cytosol | 6.3.2.12 | KDHFCO_06995 | -
rxn06882_c0: 10-Formyltetrahydrofolyl L-glutamate:L-glutamate gamma-ligase (ADP-forming) | ATP + L-Glutamate + 10-Formyl-THF-L-glutamate → Phosphate + H+ + ADP + 10-Formyl-THF-polyglutamate | cytosol | 6.3.2.17 | KDHFCO_06995 | -
rxn00692_c0: 5,10-Methylenetetrahydrofolate:glycine hydroxymethyltransferase | H2O + Glycine + 5-10-Methylenetetrahydrofolate ⇌ L-Serine + Tetrahydrofolate | cytosol | 2.1.2.1 | KDHFCO_02995 | -
rxn15964_c0: 5,10-methylenetetrahydromethanopterin:glycine hydroxymethyltransferase | L-Serine + H4MPT → H2O + Glycine + 5,10-Methylenetetrahydromethanopterin | cytosol | 2.1.2.1 | KDHFCO_02995 | - Closed in the default model.

Genes: KDHFCO_06995, KDHFCO_08270, KDHFCO_02995